Pathway: Metabolic pathways - Yersinia aleksiciae (part 5 of 8)
KEGG pathway yak01100
Organism: Yersinia aleksiciae (Prokaryotes > Bacteria > Enterobacteria > Yersinia)
The steps and any description are KEGG's general ones. This genome's genes are matched to them by orthology.

## Pyridoxal phosphate biosynthesis, erythrose-4P => pyridoxal-P (module M00124, partly present)
Step 6: 3-Amino-2-oxopropyl phosphate <=> Pyridoxine phosphate. 3-Amino-2-oxopropyl phosphate + 1-Deoxy-D-xylulose 5-phosphate <=> Pyridoxine phosphate + Orthophosphate + 2 H2O (R05838, EC 2.6.99.2). Catalysed by pyridoxine 5-phosphate synthase: ACZ76_03975.
Step 7: Pyridoxine phosphate <=> Pyridoxal phosphate. Reaction R00278. No gene is listed for this step.

## De novo pyrimidine biosynthesis, glutamine (+ PRPP) => UMP (module M00051, partly present)
Step 1: L-Glutamine <=> Carbamoyl phosphate. 2 ATP + L-Glutamine + HCO3- + H2O <=> 2 ADP + Orthophosphate + L-Glutamate + Carbamoyl phosphate (R00575, EC 6.3.5.5). Catalysed by carbamoyl-phosphate synthase large subunit: carB (ACZ76_12255); carbamoyl-phosphate synthase small subunit: ACZ76_12250.
Step 2: Carbamoyl phosphate <=> N-Carbamoyl-L-aspartate. Carbamoyl phosphate + L-Aspartate <=> Orthophosphate + N-Carbamoyl-L-aspartate (R01397, EC 2.1.3.2). Catalysed by aspartate carbamoyltransferase catalytic subunit: ACZ76_06700; aspartate carbamoyltransferase regulatory subunit: ACZ76_06705.
Step 3: N-Carbamoyl-L-aspartate <=> (S)-Dihydroorotate. (S)-Dihydroorotate + H2O <=> N-Carbamoyl-L-aspartate (R01993, EC 3.5.2.3). Catalysed by dihydroorotase: ACZ76_06775, ACZ76_16995.
Step 4: (S)-Dihydroorotate <=> Orotate. (S)-Dihydroorotate + Quinone <=> Orotate + Hydroquinone (R01868, EC 1.3.5.2). Catalysed by dihydroorotate dehydrogenase: ACZ76_16640.
Step 5: Orotate + 5-Phospho-alpha-D-ribose 1-diphosphate <=> Orotidine 5'-phosphate. Orotidine 5'-phosphate + Diphosphate <=> Orotate + 5-Phospho-alpha-D-ribose 1-diphosphate (R01870, EC 2.4.2.10). Catalysed by orotate phosphoribosyltransferase: pyrE (ACZ76_08495).
Step 6: Orotidine 5'-phosphate <=> UMP. Reaction R00965. No gene is listed for this step.

## Methylcitrate cycle (module M00982, partly present)
Step 1: Oxaloacetate + Propanoyl-CoA <=> 2-Methylcitrate. Reaction R00931. No gene is listed for this step.
Step 2: 2-Methylcitrate <=> 2-Methyl-trans-aconitate. Reaction R11263. No gene is listed for this step.
Step 3: 2-Methyl-trans-aconitate <=> (Z)-But-2-ene-1,2,3-tricarboxylate. Reaction R11264. No gene is listed for this step.
Step 4: (Z)-But-2-ene-1,2,3-tricarboxylate <=> (2S,3R)-3-Hydroxybutane-1,2,3-tricarboxylate. (2S,3R)-3-Hydroxybutane-1,2,3-tricarboxylate <=> (Z)-But-2-ene-1,2,3-tricarboxylate + H2O (R04425, EC 4.2.1.99). Catalysed by aconitate hydratase 2 / 2-methylisocitrate dehydratase: ACZ76_12625.
Step 5: (2S,3R)-3-Hydroxybutane-1,2,3-tricarboxylate <=> Succinate. (2S,3R)-3-Hydroxybutane-1,2,3-tricarboxylate <=> Pyruvate + Succinate (R00409, EC 4.1.3.30). Catalysed by isocitrate/methylisocitrate lyase: ACZ76_07335.
Step 6: Succinate <=> Fumarate. Reaction R02164 (sdhA, sdhB, ACZ76_15220, sdhD, ACZ76_11065, ACZ76_11060, ACZ76_11055, ACZ76_11050), as in step 8 of module M00009.
Step 7: Fumarate <=> (S)-Malate. Reaction R01082 (ACZ76_13210), as in step 9 of module M00009.
Step 8: (S)-Malate <=> Oxaloacetate. Reaction R00342 (ACZ76_11360), as in step 10 of module M00009.

## Glucuronate degradation, glucuronate => pyruvate + glyceraldehyde-3P (module M00061, partly present)
Step 1: D-Glucuronate <=> D-Fructuronate (R01482, EC 5.3.1.12). Catalysed by glucuronate isomerase: ACZ76_06390.
Step 2: D-Fructuronate <=> D-Mannonate. D-Mannonate + NAD+ <=> D-Fructuronate + NADH + H+ (R02454, EC 1.1.1.57). Catalysed by fructuronate reductase: ACZ76_16060.
Step 3: D-Mannonate <=> 2-Dehydro-3-deoxy-D-gluconate. D-Mannonate <=> 2-Dehydro-3-deoxy-D-gluconate + H2O (R05606, EC 4.2.1.8). Catalysed by mannonate dehydratase: ACZ76_16065.
Step 4: 2-Dehydro-3-deoxy-D-gluconate <=> 2-Dehydro-3-deoxy-6-phospho-D-gluconate. ATP + 2-Dehydro-3-deoxy-D-gluconate <=> ADP + 2-Dehydro-3-deoxy-6-phospho-D-gluconate (R01541, EC 2.7.1.45). Catalysed by 2-dehydro-3-deoxygluconokinase: ACZ76_08480.
Step 5: 2-Dehydro-3-deoxy-6-phospho-D-gluconate <=> Pyruvate + D-Glyceraldehyde 3-phosphate. Reaction R05605. No gene is listed for this step.

## Galacturonate degradation, bacteria, galacturonate => pyruvate + glyceraldehyde-3P (module M00631, partly present)
Step 1: D-Galacturonate <=> D-Tagaturonate (R01983, EC 5.3.1.12). Catalysed by glucuronate isomerase: ACZ76_06390.
Step 2: D-Tagaturonate <=> D-Altronate. D-Altronate + NAD+ <=> D-Tagaturonate + NADH + H+ (R02555, EC 1.1.1.58). Catalysed by tagaturonate reductase: ACZ76_06385.
Step 3: D-Altronate <=> 2-Dehydro-3-deoxy-D-gluconate. D-Altronate <=> 2-Dehydro-3-deoxy-D-gluconate + H2O (R01540, EC 4.2.1.7). Catalysed by altronate hydrolase: ACZ76_06380.
Step 4: 2-Dehydro-3-deoxy-D-gluconate <=> 2-Dehydro-3-deoxy-6-phospho-D-gluconate. Reaction R01541 (ACZ76_08480), as in step 4 of module M00061.
Step 5: 2-Dehydro-3-deoxy-6-phospho-D-gluconate <=> Pyruvate + D-Glyceraldehyde 3-phosphate. Reaction R05605. No gene is listed for this step.

## Cysteine biosynthesis, methionine => cysteine (module M00609, partly present)
Step 1: L-Methionine <=> S-Adenosyl-L-methionine. Reaction R00177 (ACZ76_05245), as in step 1 of module M00034.
Step 2: S-Adenosyl-L-methionine <=> S-Adenosyl-L-homocysteine. Reaction R10404. No gene is listed for this step.
Step 3: S-Adenosyl-L-homocysteine <=> S-Ribosyl-L-homocysteine. S-Adenosyl-L-homocysteine + H2O <=> S-Ribosyl-L-homocysteine + Adenine (R00194, EC 3.2.2.9). Catalysed by adenosylhomocysteine nucleosidase: ACZ76_12815.
Step 4: S-Ribosyl-L-homocysteine <=> L-Homocysteine. S-Ribosyl-L-homocysteine <=> (S)-4,5-Dihydroxypentane-2,3-dione + L-Homocysteine (R01291, EC 4.4.1.21). Catalysed by S-ribosylhomocysteine lyase: ACZ76_13390.
Step 5: L-Homocysteine <=> L-Cystathionine. Reaction R10305. No gene is listed for this step.
Step 6: L-Cystathionine <=> L-Cysteine. Reaction R01001 (ACZ76_16220), as in step 2 of module M00338.

## Adenine ribonucleotide degradation, AMP => Urate (module M00958, partly present)
Step 1: AMP <=> IMP. Reaction R00181. No gene is listed for this step.
Step 2: IMP <=> Inosine. IMP + H2O <=> Inosine + Orthophosphate (R01126, EC 3.1.3.5, 3.1.3.-). Catalysed by 5'-nucleotidase: ACZ76_15030; 5'/3'-nucleotidase: surE (ACZ76_12990); 5'-nucleotidase / UDP-sugar diphosphatase: ushA (ACZ76_14315); GMP/IMP 5'-nucleotidase: ACZ76_08080.
Step 3: From the substrate of step 1: AMP <=> Adenosine. AMP + H2O <=> Adenosine + Orthophosphate (R00183, EC 3.1.3.5). Catalysed by 5'-nucleotidase: ACZ76_15030; 5'/3'-nucleotidase: surE; 5'-nucleotidase / UDP-sugar diphosphatase: ushA.
Step 4: Adenosine <=> Inosine. Adenosine + H2O <=> Inosine + Ammonia (R01560, EC 3.5.4.4). Catalysed by purine-nucleoside/S-methyl-5'-thioadenosine phosphorylase / adenosine deaminase: ACZ76_13475.
Step 5: Inosine <=> Hypoxanthine. Inosine + Orthophosphate <=> Hypoxanthine + alpha-D-Ribose 1-phosphate (R01863, EC 2.4.2.1). Catalysed by purine-nucleoside phosphorylase: deoD (ACZ76_12040); purine-nucleoside/S-methyl-5'-thioadenosine phosphorylase / adenosine deaminase: ACZ76_13475; purine/pyrimidine-nucleoside phosphorylase: ACZ76_13775.
Step 6: Hypoxanthine <=> Xanthine. Reaction R01768 or R01769. No gene is listed for this step.
Step 7: Xanthine <=> Urate. Reaction R02103 or R02107. No gene is listed for this step.

## CDP-Tyv biosynthesis, Glc-1P => CDP-Par => CDP-Tyv (module M01029, partly present)
Step 1: D-Glucose 1-phosphate <=> CDP-glucose. CTP + D-Glucose 1-phosphate <=> Diphosphate + CDP-glucose (R00956, EC 2.7.7.33). Catalysed by glucose-1-phosphate cytidylyltransferase: ACZ76_10915.
Step 2: CDP-glucose <=> CDP-4-dehydro-6-deoxy-D-glucose. CDP-glucose <=> CDP-4-dehydro-6-deoxy-D-glucose + H2O (R02426, EC 4.2.1.45). Catalysed by CDP-glucose 4,6-dehydratase: ACZ76_10910.
Step 3: CDP-4-dehydro-6-deoxy-D-glucose <=> CDP-4-dehydro-3,6-dideoxy-D-glucose. CDP-4-dehydro-3,6-dideoxy-D-glucose + NAD+ + H2O <=> CDP-4-dehydro-6-deoxy-D-glucose + NADH + H+ (R03391, EC 1.17.1.1). Catalysed by CDP-4-dehydro-6-deoxyglucose reductase, E3: ACZ76_10920; CDP-4-dehydro-6-deoxyglucose reductase, E1: ACZ76_10905. Alternatively: CDP-4-dehydro-3,6-dideoxy-D-glucose + NADP+ + H2O <=> CDP-4-dehydro-6-deoxy-D-glucose + NADPH + H+ (R03392, EC 1.17.1.1). Catalysed by CDP-4-dehydro-6-deoxyglucose reductase, E3: ACZ76_10920; CDP-4-dehydro-6-deoxyglucose reductase, E1: ACZ76_10905.
Step 4: CDP-4-dehydro-3,6-dideoxy-D-glucose <=> CDP-3,6-dideoxy-D-glucose. Reaction R04265. No gene is listed for this step.
Step 5: CDP-3,6-dideoxy-D-glucose <=> CDP-3,6-dideoxy-D-mannose. Reaction R04266. No gene is listed for this step.

## CMP-KDO biosynthesis, ribulose-5P => CMP-KDO (module M00063, partly present)
Step 1: D-Ribulose 5-phosphate <=> D-Arabinose 5-phosphate. D-Arabinose 5-phosphate <=> D-Ribulose 5-phosphate (R01530, EC 5.3.1.13). Catalysed by arabinose-5-phosphate isomerase: ACZ76_06650.
Step 2: D-Arabinose 5-phosphate <=> 3-Deoxy-D-manno-octulosonate 8-phosphate. Reaction R03254. No gene is listed for this step.
Step 3: 3-Deoxy-D-manno-octulosonate 8-phosphate <=> 3-Deoxy-D-manno-octulosonate. 3-Deoxy-D-manno-octulosonate 8-phosphate + H2O <=> 3-Deoxy-D-manno-octulosonate + Orthophosphate (R03350, EC 3.1.3.45). Catalysed by 3-deoxy-D-manno-octulosonate 8-phosphate phosphatase (KDO 8-P phosphatase): ACZ76_06655.
Step 4: 3-Deoxy-D-manno-octulosonate <=> CMP-3-deoxy-D-manno-octulosonate. CTP + 3-Deoxy-D-manno-octulosonate <=> Diphosphate + CMP-3-deoxy-D-manno-octulosonate (R03351, EC 2.7.7.38). Catalysed by 3-deoxy-manno-octulosonate cytidylyltransferase (CMP-KDO synthetase): ACZ76_16560.

## C1-unit interconversion, prokaryotes (module M00140, partly present)
Step 1: Tetrahydrofolate <=> 5,10-Methylenetetrahydrofolate. 5,10-Methylenetetrahydrofolate + Glycine + H2O <=> Tetrahydrofolate + L-Serine (R00945, EC 2.1.2.1). Catalysed by glycine hydroxymethyltransferase: ACZ76_03865.
Step 2: 5,10-Methylenetetrahydrofolate <=> 5,10-Methenyltetrahydrofolate. 5,10-Methylenetetrahydrofolate + NADP+ <=> 5,10-Methenyltetrahydrofolate + NADPH (R01220, EC 1.5.1.5). Catalysed by methylenetetrahydrofolate dehydrogenase (NADP+) / methenyltetrahydrofolate cyclohydrolase: ACZ76_14405.
Step 3: 5,10-Methenyltetrahydrofolate <=> 10-Formyltetrahydrofolate. 5,10-Methenyltetrahydrofolate + H2O <=> 10-Formyltetrahydrofolate + H+ (R01655, EC 3.5.4.9). Catalysed by methylenetetrahydrofolate dehydrogenase (NADP+) / methenyltetrahydrofolate cyclohydrolase: ACZ76_14405.
Step 4: 10-Formyltetrahydrofolate <=> Tetrahydrofolate. Reaction R00943. No gene is listed for this step.

## C4-dicarboxylic acid cycle, phosphoenolpyruvate carboxykinase type (module M00170, partly present)
Step 1: Phosphoenolpyruvate <=> Oxaloacetate. Orthophosphate + Oxaloacetate <=> H2O + Phosphoenolpyruvate + CO2 (R00345, EC 4.1.1.31). Catalysed by phosphoenolpyruvate carboxylase: ACZ76_09750.
Step 2: Oxaloacetate <=> L-Aspartate. L-Aspartate + 2-Oxoglutarate <=> Oxaloacetate + L-Glutamate (R00355, EC 2.6.1.1). Catalysed by aspartate aminotransferase: ACZ76_16615.
Step 3: L-Aspartate <=> Oxaloacetate. Reaction R00355 (ACZ76_16615), as in step 2 of module M00170.
Step 4: Oxaloacetate <=> Phosphoenolpyruvate. ATP + Oxaloacetate <=> ADP + Phosphoenolpyruvate + CO2 (R00341, EC 4.1.1.49). Catalysed by phosphoenolpyruvate carboxykinase (ATP): ACZ76_08095.

## Isoleucine biosynthesis, pyruvate => 2-oxobutanoate (module M00535, partly present)
Step 1: Pyruvate <=> (R)-2-Methylmalate. Reaction R07399. No gene is listed for this step.
Step 2: (R)-2-Methylmalate <=> 2-Methylmaleate. (R)-2-Methylmalate <=> 2-Methylmaleate + H2O (R03896, EC 4.2.1.35). Catalysed by 3-isopropylmalate/(R)-2-methylmalate dehydratase large subunit: ACZ76_12380; 3-isopropylmalate/(R)-2-methylmalate dehydratase small subunit: leuD.
Step 3: 2-Methylmaleate <=> D-erythro-3-Methylmalate. 2-Methylmaleate + H2O <=> D-erythro-3-Methylmalate (R03898, EC 4.2.1.35). Catalysed by 3-isopropylmalate/(R)-2-methylmalate dehydratase large subunit: ACZ76_12380; 3-isopropylmalate/(R)-2-methylmalate dehydratase small subunit: leuD.
Step 4: D-erythro-3-Methylmalate <=> 2-Oxobutanoate. 2-Oxobutanoate + CO2 + NADH + H+ <=> D-erythro-3-Methylmalate + NAD+ (R00994, EC 1.1.1.85). Catalysed by 3-isopropylmalate dehydrogenase: ACZ76_12385.

## Thiamine salvage pathway, HMP/HET => TMP (module M00899, partly present)
Step 1: 5-(2-Hydroxyethyl)-4-methylthiazole <=> 4-Methyl-5-(2-phosphooxyethyl)thiazole. Reaction R04448. No gene is listed for this step.
Step 2: New starting compound: 4-Amino-5-hydroxymethyl-2-methylpyrimidine <=> 4-Amino-2-methyl-5-(phosphooxymethyl)pyrimidine. ATP + 4-Amino-5-hydroxymethyl-2-methylpyrimidine <=> ADP + 4-Amino-2-methyl-5-(phosphooxymethyl)pyrimidine (R03471, EC 2.7.1.49). Catalysed by hydroxymethylpyrimidine/phosphomethylpyrimidine kinase: ACZ76_03665.
Step 3: 4-Amino-2-methyl-5-(phosphooxymethyl)pyrimidine <=> 4-Amino-5-hydroxymethyl-2-methylpyrimidine diphosphate. Reaction R04509 (ACZ76_03665), as in step 7 of module M00127.
Step 4: 4-Amino-5-hydroxymethyl-2-methylpyrimidine diphosphate + 4-Methyl-5-(2-phosphooxyethyl)thiazole <=> Thiamin monophosphate. 4-Amino-5-hydroxymethyl-2-methylpyrimidine diphosphate + 4-Methyl-5-(2-phosphooxyethyl)thiazole <=> Diphosphate + Thiamin monophosphate (R03223, EC 2.5.1.3). Catalysed by thiamine-phosphate pyrophosphorylase: ACZ76_07435.

## GDP-D-Rha4N biosynthesis, Fru-6P => GDP-D-Rha4N (module M01006, partly present)
Step 1: D-Fructose 6-phosphate <=> D-Mannose 6-phosphate. Reaction R00772. No gene is listed for this step.
Step 2: D-Mannose 6-phosphate <=> D-Mannose 1-phosphate (R01818, EC 5.4.2.8). Catalysed by phosphomannomutase: ACZ76_01925.
Step 3: D-Mannose 1-phosphate <=> GDP-mannose. GTP + D-Mannose 1-phosphate <=> Diphosphate + GDP-mannose (R00885, EC 2.7.7.13). Catalysed by mannose-1-phosphate guanylyltransferase: cpsB (ACZ76_01930).
Step 4: GDP-mannose <=> GDP-4-dehydro-6-deoxy-D-mannose. Reaction R00888 (ACZ76_01905), as in step 1 of module M01019.
Step 5: GDP-4-dehydro-6-deoxy-D-mannose <=> GDP-4-amino-4,6-dideoxy-alpha-D-mannose. Reaction R10460. No gene is listed for this step.

## C10-C20 isoprenoid biosynthesis, bacteria (module M00364, partly present)
Step 1: Dimethylallyl diphosphate + Isopentenyl diphosphate <=> Geranyl diphosphate. Dimethylallyl diphosphate + Isopentenyl diphosphate <=> Diphosphate + Geranyl diphosphate (R01658, EC 2.5.1.1). Catalysed by farnesyl diphosphate synthase: ACZ76_13920.
Step 2: Geranyl diphosphate + Isopentenyl diphosphate <=> trans,trans-Farnesyl diphosphate. Geranyl diphosphate + Isopentenyl diphosphate <=> Diphosphate + trans,trans-Farnesyl diphosphate (R02003, EC 2.5.1.10). Catalysed by farnesyl diphosphate synthase: ACZ76_13920.
Step 3: trans,trans-Farnesyl diphosphate + Isopentenyl diphosphate <=> Geranylgeranyl diphosphate. Reaction R02061. No gene is listed for this step.

## Guanine ribonucleotide degradation, GMP => Urate (module M00959, partly present)
Step 1: GMP <=> Guanosine. GMP + H2O <=> Guanosine + Orthophosphate (R01227, EC 3.1.3.5, 3.1.3.-). Catalysed by 5'-nucleotidase: ACZ76_15030; 5'/3'-nucleotidase: surE; 5'-nucleotidase / UDP-sugar diphosphatase: ushA; GMP/IMP 5'-nucleotidase: ACZ76_08080.
Step 2: Guanosine <=> Guanine. Guanosine + Orthophosphate <=> Guanine + alpha-D-Ribose 1-phosphate (R02147, EC 2.4.2.1). Catalysed by purine-nucleoside phosphorylase: deoD; purine-nucleoside/S-methyl-5'-thioadenosine phosphorylase / adenosine deaminase: ACZ76_13475; purine/pyrimidine-nucleoside phosphorylase: ACZ76_13775.
Step 3: Guanine <=> Xanthine. Reaction R01676. No gene is listed for this step.
Step 4: Xanthine <=> Urate. Reaction R02103 or R02107. No gene is listed for this step.

## Further reactions
* 3-Hydroxypropionyl-CoA <=> Propenoyl-CoA. 3-Hydroxypropionyl-CoA <=> Propenoyl-CoA + H2O (R03045, EC 4.2.1.17). Catalysed by 3-hydroxyacyl-CoA dehydrogenase / enoyl-CoA hydratase / 3-hydroxybutyryl-CoA epimerase: fadJ; 3-hydroxyacyl-CoA dehydrogenase / enoyl-CoA hydratase / 3-hydroxybutyryl-CoA epimerase / enoyl-CoA isomerase: fadB.
* Propenoyl-CoA <=> Propanoyl-CoA. Propanoyl-CoA + NADP+ <=> Propenoyl-CoA + NADPH + H+ (R00919, EC 1.3.1.-). Catalysed by acrylyl-CoA reductase (NADPH): ACZ76_06905.
* 2-Hydroxymuconate <=> gamma-Oxalocrotonate (R03966, EC 5.3.2.6). Catalysed by 4-oxalocrotonate tautomerase: ACZ76_08475.
* 2-Hydroxy-5-methyl-cis,cis-muconate <=> 2-Oxo-5-methyl-cis-muconate (R05389, EC 5.3.2.6). Catalysed by 4-oxalocrotonate tautomerase: ACZ76_08475.
* Propanal <=> Propanoyl-CoA. Propanal + NAD+ + CoA <=> Propanoyl-CoA + NADH + H+ (R09097, EC 1.2.1.87). Catalysed by propionaldehyde dehydrogenase: ACZ76_01720.
* 3-Oxo-OPC8-CoA <=> OPC6-CoA. OPC6-CoA + Acetyl-CoA <=> CoA + 3-Oxo-OPC8-CoA (R07891, EC 2.3.1.16). Catalysed by acetyl-CoA acyltransferase: ACZ76_02785, fadA.
* 3-Oxo-OPC6-CoA <=> OPC4-CoA. OPC4-CoA + Acetyl-CoA <=> CoA + 3-Oxo-OPC6-CoA (R07895, EC 2.3.1.16). Catalysed by acetyl-CoA acyltransferase: ACZ76_02785, fadA.
* 3-Oxo-OPC4-CoA <=> (+)-7-Isojasmonic acid CoA. (+)-7-Isojasmonic acid CoA + Acetyl-CoA <=> CoA + 3-Oxo-OPC4-CoA (R07899, EC 2.3.1.16). Catalysed by acetyl-CoA acyltransferase: ACZ76_02785, fadA.
* 2-Oxoglutarate <=> L-Glutamate. L-Glutamate + NADP+ + H2O <=> 2-Oxoglutarate + Ammonia + NADPH + H+ (R00248, EC 1.4.1.13, 1.4.1.4). Catalysed by glutamate dehydrogenase (NADP+): ACZ76_08420; glutamate synthase (NADPH) large chain: gltB (ACZ76_06555); glutamate synthase (NADPH) small chain: ACZ76_06560.
* trans-Anhydromevalonate 5-phosphate <=> Isopentenyl phosphate. trans-Anhydromevalonate 5-phosphate <=> Isopentenyl phosphate + CO2 (R12895, EC 4.1.1.126). Catalysed by flavin prenyltransferase: ACZ76_02620.
* 5-Oxopentanoate <=> Glutarate. 5-Oxopentanoate + NAD+ + H2O <=> Glutarate + NADH + H+ (R02401, EC 1.2.1.20). Catalysed by succinate-semialdehyde dehydrogenase / glutarate-semialdehyde dehydrogenase: gabD (ACZ76_06835).
* L-Lysine <=> D-Lysine (R00460, EC 5.1.1.10). Catalysed by amino-acid racemase: ACZ76_02715.
* 2-Oxoadipate <=> (R)-2-Hydroxyglutarate. 2-Oxoadipate + Oxygen <=> (R)-2-Hydroxyglutarate + CO2 (R13011, EC 1.13.11.93). Catalysed by 2-oxoadipate dioxygenase/decarboxylase: ACZ76_16545.
* D-Glycerate <=> 2-Phospho-D-glycerate. D-Glycerate + ATP <=> 2-Phospho-D-glycerate + ADP (R08572, EC 2.7.1.165). Catalysed by glycerate 2-kinase: ACZ76_10960.
* 2-Phosphoglycolate <=> Glycolate. 2-Phosphoglycolate + H2O <=> Glycolate + Orthophosphate (R01334, EC 3.1.3.18). Catalysed by phosphoglycolate phosphatase: ACZ76_08010.
* Uridine <=> alpha-D-Ribose 1-phosphate. Uridine + Orthophosphate <=> Uracil + alpha-D-Ribose 1-phosphate (R01876, EC 2.4.2.2, 2.4.2.3). Catalysed by uridine phosphorylase: ACZ76_10485; purine/pyrimidine-nucleoside phosphorylase: ACZ76_13775.
* D-Ribulose 1-phosphate <=> Glycerone phosphate. D-Ribulose 1-phosphate <=> Glycerone phosphate + Glycolaldehyde (R12696, EC 4.1.2.17). Catalysed by L-fuculose-phosphate aldolase: ACZ76_13240.
* 2,5-Diamino-6-(5-phospho-D-ribosylamino)pyrimidin-4(3H)-one <=> 5-Amino-6-(5'-phosphoribosylamino)uracil. 2,5-Diamino-6-(5-phospho-D-ribosylamino)pyrimidin-4(3H)-one + H2O <=> 5-Amino-6-(5'-phosphoribosylamino)uracil + Ammonia (R03459, EC 3.5.4.26). Catalysed by diaminohydroxyphosphoribosylaminopyrimidine deaminase / 5-amino-6-(5-phosphoribosylamino)uracil reductase: ribD (ACZ76_13890).
* 5-Amino-6-(5'-phosphoribosylamino)uracil <=> 5-Amino-6-(5'-phospho-D-ribitylamino)uracil. 5-Amino-6-(5'-phospho-D-ribitylamino)uracil + NADP+ <=> 5-Amino-6-(5'-phosphoribosylamino)uracil + NADPH + H+ (R03458, EC 1.1.1.193). Catalysed by diaminohydroxyphosphoribosylaminopyrimidine deaminase / 5-amino-6-(5-phosphoribosylamino)uracil reductase: ribD.
* 5-Amino-6-(5'-phospho-D-ribitylamino)uracil <=> 5-Amino-6-(1-D-ribitylamino)uracil. 5-Amino-6-(5'-phospho-D-ribitylamino)uracil + H2O <=> 5-Amino-6-(1-D-ribitylamino)uracil + Orthophosphate (R07280, EC 3.1.3.104). Catalysed by FMN hydrolase / 5-amino-6-(5-phospho-D-ribitylamino)uracil phosphatase: ACZ76_17460; FMN hydrolase / 5-amino-6-(5-phospho-D-ribitylamino)uracil phosphatase: ACZ76_10195.
* D-Ribulose 5-phosphate <=> L-3,4-Dihydroxybutan-2-one 4-phosphate. D-Ribulose 5-phosphate <=> L-3,4-Dihydroxybutan-2-one 4-phosphate + Formate (R07281, EC 4.1.99.12). Catalysed by 3,4-dihydroxy 2-butanone 4-phosphate synthase: ribB (ACZ76_06245).
* 5-Amino-6-(1-D-ribitylamino)uracil + L-3,4-Dihydroxybutan-2-one 4-phosphate <=> 6,7-Dimethyl-8-(D-ribityl)lumazine. 5-Amino-6-(1-D-ribitylamino)uracil + L-3,4-Dihydroxybutan-2-one 4-phosphate <=> 6,7-Dimethyl-8-(D-ribityl)lumazine + 2 H2O + Orthophosphate (R04457, EC 2.5.1.78). Catalysed by 6,7-dimethyl-8-ribityllumazine synthase: ribH (ACZ76_13895).
* Riboflavin <=> FMN. ATP + Riboflavin <=> ADP + FMN (R00549, EC 2.7.1.26). Catalysed by riboflavin kinase / FMN adenylyltransferase: ACZ76_12220.
* FMN <=> FAD. ATP + FMN <=> Diphosphate + FAD (R00161, EC 2.7.7.2). Catalysed by riboflavin kinase / FMN adenylyltransferase: ACZ76_12220.
* D-Xylulose <=> D-Xylulose 5-phosphate. ATP + D-Xylulose <=> ADP + D-Xylulose 5-phosphate (R01639, EC 2.7.1.17). Catalysed by xylulokinase: ACZ76_08795.
* 5-Carboxy-2-pentenoyl-CoA <=> (3S)-3-Hydroxyadipyl-CoA. 5-Carboxy-2-pentenoyl-CoA + H2O <=> (3S)-3-Hydroxyadipyl-CoA (R06942, EC 4.2.1.17). Catalysed by 3-hydroxyacyl-CoA dehydrogenase / enoyl-CoA hydratase / 3-hydroxybutyryl-CoA epimerase: fadJ; 3-hydroxyacyl-CoA dehydrogenase / enoyl-CoA hydratase / 3-hydroxybutyryl-CoA epimerase / enoyl-CoA isomerase: fadB.
* (3S)-3-Hydroxyadipyl-CoA <=> 3-Oxoadipyl-CoA. (3S)-3-Hydroxyadipyl-CoA + NAD+ <=> 3-Oxoadipyl-CoA + NADH + H+ (R06941, EC 1.1.1.35). Catalysed by 3-hydroxyacyl-CoA dehydrogenase / enoyl-CoA hydratase / 3-hydroxybutyryl-CoA epimerase: fadJ; 3-hydroxyacyl-CoA dehydrogenase / enoyl-CoA hydratase / 3-hydroxybutyryl-CoA epimerase / enoyl-CoA isomerase: fadB.
* 3-Oxoadipyl-CoA <=> Succinyl-CoA. Succinyl-CoA + Acetyl-CoA <=> CoA + 3-Oxoadipyl-CoA (R00829, EC 2.3.1.16). Catalysed by acetyl-CoA acyltransferase: ACZ76_02785, fadA.
* Coproporphyrin III <=> Fe-coproporphyrin III. Fe-coproporphyrin III + 2 H+ <=> Coproporphyrin III + Fe2+ (R11329, EC 4.99.1.9). Catalysed by protoporphyrin/coproporphyrin ferrochelatase: ACZ76_14225.
* L-Leucine <=> 4-Methyl-2-oxopentanoate. L-Leucine + 2-Oxoglutarate <=> 4-Methyl-2-oxopentanoate + L-Glutamate (R01090, EC 2.6.1.42). Catalysed by branched-chain amino acid aminotransferase: ACZ76_09930.
* L-Galactose <=> L-Galactono-1,4-lactone. L-Galactose + NAD+ <=> L-Galactono-1,4-lactone + NADH + H+ (R07675, EC 1.1.1.122). Catalysed by D-threo-aldose 1-dehydrogenase: ACZ76_03280.
* Pyruvate <=> L-Alanine. L-Alanine + 2-Oxoglutarate <=> Pyruvate + L-Glutamate (R00258, EC 2.6.1.2). Catalysed by alanine-synthesizing transaminase: ACZ76_15485.
* Sirohydrochlorin <=> Siroheme. Siroheme + 2 H+ <=> Fe2+ + Sirohydrochlorin (R02864, EC 4.99.1.4). Catalysed by uroporphyrin-III C-methyltransferase / precorrin-2 dehydrogenase / sirohydrochlorin ferrochelatase: cysG, ACZ76_12905.
* N-Acetyl-L-citrulline <=> L-Citrulline. N-Acetyl-L-citrulline + H2O <=> Acetate + L-Citrulline (R09107, EC 3.5.1.16). Catalysed by acetylornithine deacetylase: ACZ76_09755.
* Anthraniloyl-CoA <=> 2-Methylquinolin-4-ol. Anthraniloyl-CoA + 2 Malonyl-CoA <=> 2-Methylquinolin-4-ol + 3 CO2 + 3 CoA (R12049, EC 2.3.1.-). Catalysed by acyl carrier protein: ACZ76_13110, ACZ76_17050.
* Acetate <=> Acetyl-CoA. ATP + Acetate + CoA <=> AMP + Diphosphate + Acetyl-CoA (R00235, EC 6.2.1.1). Catalysed by acetyl-CoA synthetase: ACZ76_10630.
* CO2 <=> Formate. CO2 + Hydrogen <=> Formate (R12754, EC 1.17.98.5). Catalysed by formate dehydrogenase (hydrogenase) / hydrogen-dependent carbon dioxide reductase: ACZ76_02080.
* 5,10-Methylenetetrahydrofolate <=> 5-Methyltetrahydrofolate. 5-Methyltetrahydrofolate + NAD+ <=> 5,10-Methylenetetrahydrofolate + NADH + H+ (R07168, EC 1.5.1.54). Catalysed by methylenetetrahydrofolate reductase (NADH): metF (ACZ76_09660).
* Thiamin monophosphate <=> Thiamine. Thiamin monophosphate + H2O <=> Thiamine + Orthophosphate (R02135, EC 3.1.3.100). Catalysed by ribosome biogenesis GTPase / thiamine phosphate phosphatase: ACZ76_11085.
* 3-Ureidopropionate <=> beta-Alanine. 3-Ureidopropionate + H2O <=> beta-Alanine + CO2 + Ammonia (R00905, EC 3.5.1.6). Catalysed by beta-ureidopropionase / N-carbamoyl-L-amino-acid hydrolase: ACZ76_13175.
* (R)-3-Ureidoisobutyrate <=> (R)-3-Amino-2-methylpropanoate. (R)-3-Ureidoisobutyrate + H2O <=> (R)-3-Amino-2-methylpropanoate + CO2 + Ammonia (R04666, EC 3.5.1.6). Catalysed by beta-ureidopropionase / N-carbamoyl-L-amino-acid hydrolase: ACZ76_13175.
* L-Threonine <=> 2-Oxobutanoate. L-Threonine <=> 2-Oxobutanoate + Ammonia (R00996, EC 4.3.1.19). Catalysed by threonine dehydratase: ACZ76_08515, ACZ76_09940.
* (Gal)1 (GlcNAc)2 (S)1 <=> (Gal)1 (GlcNAc)1 (S)1. G13074 + H2O <=> G01391 + N-Acetyl-D-glucosamine (R07809, EC 3.2.1.52). Catalysed by hexosaminidase: ACZ76_15070.
* (Gal)1 (GlcNAc)2 (S)2 <=> (Gal)1 (GlcNAc)1 (S)1. G13073 + H2O <=> G01391 + N-Acetyl-D-glucosamine 6-sulfate (R07810, EC 3.2.1.52). Catalysed by hexosaminidase: ACZ76_15070.
* 7,8-Dihydroneopterin 3'-triphosphate <=> 6-Pyruvoyltetrahydropterin. 7,8-Dihydroneopterin 3'-triphosphate <=> 6-Pyruvoyltetrahydropterin + Triphosphate (R04286, EC 4.2.3.12). Catalysed by 6-pyruvoyltetrahydropterin/6-carboxytetrahydropterin synthase: ACZ76_12870.
* N-Acetyl-D-mannosamine <=> N-Acetyl-D-mannosamine 6-phosphate. ATP + N-Acetyl-D-mannosamine <=> ADP + N-Acetyl-D-mannosamine 6-phosphate (R02705, EC 2.7.1.60). Catalysed by N-acylmannosamine kinase: ACZ76_03235.
* Ammonia <=> L-Glutamine. ATP + L-Glutamate + Ammonia <=> ADP + Orthophosphate + L-Glutamine (R00253, EC 6.3.1.2). Catalysed by glutamine synthetase: glnA (ACZ76_09190).
* (2R)-3-Sulfolactate <=> 3-Sulfopyruvate. (2R)-3-Sulfolactate + NAD+ <=> 3-Sulfopyruvate + NADH + H+ (R07136, EC 1.1.1.37). Catalysed by malate dehydrogenase: ACZ76_11360.
* 3-Oxopropanoate <=> Acetyl-CoA. 3-Oxopropanoate + CoA + NAD+ <=> Acetyl-CoA + CO2 + NADH + H+ (R00705, EC 1.2.1.18, 1.2.1.27). Catalysed by malonate-semialdehyde dehydrogenase (acetylating) / methylmalonate-semialdehyde dehydrogenase: ACZ76_08330.
* 3-Oxopropanoate <=> Acetyl-CoA. 3-Oxopropanoate + CoA + NADP+ <=> Acetyl-CoA + CO2 + NADPH + H+ (R00706, EC 1.2.1.18). Catalysed by malonate-semialdehyde dehydrogenase (acetylating) / methylmalonate-semialdehyde dehydrogenase: ACZ76_08330.
* O-Phospho-L-homoserine <=> L-Threonine. O-Phospho-L-homoserine + H2O <=> L-Threonine + Orthophosphate (R01466, EC 4.2.3.1). Catalysed by threonine synthase: ACZ76_12160.
* Reduced FMN <=> FMN. Reduced FMN + NAD+ <=> FMN + NADH + H+ (R05705, EC 1.5.1.41). Catalysed by NAD(P)H-flavin reductase: fre (ACZ76_10560).
* Ascorbate <=> L-Ascorbate 6-phosphate. Protein N(pi)-phospho-L-histidine + Ascorbate <=> Protein histidine + L-Ascorbate 6-phosphate (R07671, EC 2.7.1.194). Catalysed by ascorbate PTS system EIIA or EIIAB component: cmtB (ACZ76_15435); ascorbate PTS system EIIB component: ACZ76_15430; ascorbate PTS system EIIC component: ACZ76_15425.
* L-Serine <=> Pyruvate. L-Serine <=> Pyruvate + Ammonia (R00220, EC 4.3.1.17, 4.3.1.19). Catalysed by L-serine dehydratase: ACZ76_00260, ACZ76_16235; threonine dehydratase: ACZ76_08515, ACZ76_09940.
* 8-Amino-7-(carboxyamino)nonanoate <=> Dethiobiotin. 8-Amino-7-(carboxyamino)nonanoate + ATP <=> Dethiobiotin + ADP + Orthophosphate (R12934, EC 6.3.3.3). Catalysed by dethiobiotin synthetase: ACZ76_02545.
* Decaprenol phosphate + UDP-N-acetyl-D-glucosamine <=> GlcNAc-pyrophosphoryldecaprenol. UDP-N-acetyl-D-glucosamine + Decaprenol phosphate <=> UMP + GlcNAc-pyrophosphoryldecaprenol (R12075, EC 2.7.8.35). Catalysed by UDP-GlcNAc:undecaprenyl-phosphate/decaprenyl-phosphate GlcNAc-1-phosphate transferase: ACZ76_10060.
* S-Adenosyl-L-methionine <=> S-Adenosyl-L-homocysteine. S-Adenosyl-L-methionine + DNA cytosine <=> S-Adenosyl-L-homocysteine + 5-Methylcytosine in DNA (R04858, EC 2.1.1.37). Catalysed by DNA (cytosine-5)-methyltransferase 1: ACZ76_00100, ACZ76_00525, ACZ76_08525, ACZ76_11795.
* 1D-myo-Inositol 3-phosphate <=> myo-Inositol. 1D-myo-Inositol 3-phosphate + H2O <=> myo-Inositol + Orthophosphate (R01187, EC 3.1.3.25). Catalysed by myo-inositol-1(or 4)-monophosphatase: ACZ76_03840.
* L-Arginine <=> Agmatine. L-Arginine <=> Agmatine + CO2 (R00566, EC 4.1.1.19). Catalysed by arginine decarboxylase: ACZ76_02325; arginine decarboxylase: ACZ76_05235.
* 6-Phospho-D-gluconate <=> 2-Dehydro-3-deoxy-6-phospho-D-gluconate. 6-Phospho-D-gluconate <=> 2-Dehydro-3-deoxy-6-phospho-D-gluconate + H2O (R02036, EC 4.2.1.12). Catalysed by phosphogluconate dehydratase: ACZ76_15615.
* (S)-Malate <=> Pyruvate + CO2. (S)-Malate + NADP+ <=> Pyruvate + CO2 + NADPH + H+ (R00216, EC 1.1.1.40). Catalysed by malate dehydrogenase (oxaloacetate-decarboxylating)(NADP+): ACZ76_03325.
* sn-Glycerol 3-phosphate <=> 1-Acyl-sn-glycerol 3-phosphate. sn-Glycerol 3-phosphate + Acyl-CoA <=> 1-Acyl-sn-glycerol 3-phosphate + CoA (R00851, EC 2.3.1.15). Catalysed by glycerol-3-phosphate O-acyltransferase: ACZ76_07245.
* 1-Acyl-sn-glycerol 3-phosphate <=> Phosphatidate. Phosphatidate + CoA <=> 1-Acyl-sn-glycerol 3-phosphate + Acyl-CoA (R02241, EC 2.3.1.51). Catalysed by 1-acyl-sn-glycerol-3-phosphate acyltransferase: ACZ76_06175.
* (S)-1-Pyrroline-5-carboxylate <=> L-Proline. L-Proline + NAD+ <=> (S)-1-Pyrroline-5-carboxylate + NADH + H+ (R01248, EC 1.5.1.2). Catalysed by pyrroline-5-carboxylate reductase: ACZ76_05315.
* Sedoheptulose 7-phosphate <=> D-glycero-alpha-D-manno-Heptose 7-phosphate (R09769, EC 5.3.1.28). Catalysed by D-sedoheptulose 7-phosphate isomerase: gmhA.
* Succinate semialdehyde <=> Succinate. Succinate semialdehyde + NAD+ + H2O <=> Succinate + NADH + H+ (R00713, EC 1.2.1.16). Catalysed by succinate-semialdehyde dehydrogenase / glutarate-semialdehyde dehydrogenase: gabD.
* Succinate semialdehyde <=> Succinate. Succinate semialdehyde + NADP+ + H2O <=> Succinate + NADPH + H+ (R00714, EC 1.2.1.16, 1.2.1.79). Catalysed by succinate-semialdehyde dehydrogenase / glutarate-semialdehyde dehydrogenase: gabD.
* Prephenate <=> L-Arogenate. Oxaloacetate + L-Arogenate <=> L-Aspartate + Prephenate (R01731, EC 2.6.1.57). Catalysed by aromatic-amino-acid transaminase: ACZ76_07190.
